One subsystem of AGORA2 Escherichia coli P0302308 10, a genome-scale metabolic model of Escherichia coli P0302308 10, version 2.01: 11 reactions and 12 genes.

1. galactonate dehydratase, EC 4.2.1.6
   D-Galactonate -> 2-Dehydro-3-deoxy-D-galactonate + H2O  (cytosol)
   Genes: ECP030230810_RS05325

2. 2-dehydro-3-deoxygalactonokinase, EC 2.7.1.58
   2-Dehydro-3-deoxy-D-galactonate + ATP -> 2-Dehydro-3-deoxy-D-galactonate 6-phosphate + ADP + H+  (cytosol)
   Genes: ECP030230810_RS05315

3. 2-dehydro-3-deoxy-6-phosphogalactonate aldolase, EC 4.1.2.21
   2-Dehydro-3-deoxy-D-galactonate 6-phosphate <-> Glyceraldehyde 3-phosphate + Pyruvate  (cytosol)
   Genes: ECP030230810_RS05320

4. Tagatose-bisphosphate aldolase, EC 4.1.2.40
   D-Tagatose 1,6-biphosphate <-> Dihydroxyacetone phosphate + Glyceraldehyde 3-phosphate  (cytosol)
   Genes: ECP030230810_RS08175

5. Galactitol-1-phosphate dehydrogenase, EC 1.1.1.251
   Galactitol 1-phosphate + NAD+ <-> H+ + NADH + D-Tagatose 6-phosphate  (cytosol)
   Genes: ECP030230810_RS13640

6. b-galactosidase, EC 3.2.1.23
   H2O + Lactose -> D-Galactose + D-glucose  (cytosol)
   Genes: ECP030230810_RS22300

7. Galactokinase, EC 2.7.1.6
   ATP + D-Galactose -> ADP + D-galactopyranose 1-phosphate + H+  (cytosol)
   Genes: ECP030230810_RS20440

8. Galactose-1-Phosphate Uridylyltransferase, EC 2.7.7.10, 2.7.7.64
   D-galactopyranose 1-phosphate + H+ + UTP <-> Diphosphate + UDP-D-galactose(2-)  (cytosol)
   Genes: ECP030230810_RS20435

9. UDPglucose 4-Epimerase, EC 5.1.3.2
   UDPglucose <-> UDP-D-galactose(2-)  (cytosol)
   Genes: ECP030230810_RS13855 or ECP030230810_RS20430

10. UDPglucose-Hexose-1-Phosphate Uridylyltransferase, EC 2.7.7.12
   D-galactopyranose 1-phosphate + UDPglucose <-> D-Glucose 1-phosphate + UDP-D-galactose(2-)  (cytosol)

11. UTP-Glucose-1-Phosphate Uridylyltransferase, EC 2.7.7.9
   D-Glucose 1-phosphate + H+ + UTP <-> Diphosphate + UDPglucose  (cytosol)
   Genes: ECP030230810_RS13860 or ECP030230810_RS17650

Genes: ECP030230810_RS05315, ECP030230810_RS05320, ECP030230810_RS05325, ECP030230810_RS20440, ECP030230810_RS20435, ECP030230810_RS13860, ECP030230810_RS17650, ECP030230810_RS13640, ECP030230810_RS22300, ECP030230810_RS08175, ECP030230810_RS13855, ECP030230810_RS20430

Subsystem: Galactose metabolism